Squalene and cholesterol synthesis in Streptococcus agalactiae BSU96
Subsystem of AGORA2 Streptococcus agalactiae BSU96, a genome-scale metabolic model of Streptococcus agalactiae BSU96, version 2.01. It holds 7 reactions and 14 genes.

reaction | equation | compartment | EC | gene rule | PMID
FDPDPL: (2E,6E)-farnesyl-diphosphate diphosphate-lyase(alpha-farnesene-forming) | Farnesyl diphosphate <=> alpha-Farnesene + Diphosphate | cytosol | - | WP_001269902.1 or SAG0105_RS117300 | -
HMGCOARxi: Hydroxymethylglutaryl CoA reductase (ir) | 2 H+ + Hydroxymethylglutaryl-CoA + 2 NADH => CoA + (R)-mevalonate + 2 NAD+ | cytosol | 1.1.1.88 | SAG0105_RS117645 | -
MEVK1c: Mevalonate Kinase (ATP) Cytosol | ATP + (R)-mevalonate => (R)-5-phosphonatomevalonate(3-) + ADP + H+ | cytosol | - | (WP_000659719.1 or SAG0105_RS117600) or (SAG0105_RS114245 or WP_000164273.1) | -
PMEVKc: Phosphomevalonate Kinase, Cytosol | (R)-5-phosphonatomevalonate(3-) + ATP => (R)-5-Diphosphomevalonate + ADP | cytosol | - | WP_000241524.1 or SAG0105_RS117610 | -
DPMVDc: Diphosphomevalonate Decarboxylase, Cytosol | (R)-5-Diphosphomevalonate + ATP => ADP + CO2 + Isopentenyl diphosphate + phosphate | cytosol | - | WP_000348822.1 or SAG0105_RS117605 | -
IPDDI: Isopentenyl-Diphosphate D-Isomerase | Isopentenyl diphosphate <=> Dimethylallyl diphosphate | cytosol | 5.3.3.2 | SAG0105_RS117615 | -
HMGCOAS: Hydroxymethylglutaryl CoA synthase | CoA + H+ + Hydroxymethylglutaryl-CoA <=> Acetoacetyl-CoA + Acetyl-CoA + H2O | cytosol | 2.3.3.10 | SAG0105_RS117650 or WP_001244947.1 | -

Genes: WP_000348822.1, SAG0105_RS117605, WP_001269902.1, SAG0105_RS117300, SAG0105_RS117645, SAG0105_RS117650, WP_001244947.1, SAG0105_RS117615, WP_000659719.1, SAG0105_RS117600, SAG0105_RS114245, WP_000164273.1, WP_000241524.1, SAG0105_RS117610